# Metabolic pathways - Aedes aegypti (yellow fever mosquito) (part 6 of 10)
KEGG pathway aag01100
Organism: Aedes aegypti (yellow fever mosquito) (Eukaryotes > Animals > Insects > Diptera)
Derived from the reference map by orthology, which does not show that the pathway is active here.

Further reactions
  Acetoacetate <=> (R)-3-Hydroxybutanoate. (R)-3-Hydroxybutanoate + NAD+ <=> Acetoacetate + NADH + H+ (R01361, EC 1.1.1.30). Catalysed by 3-hydroxybutyrate dehydrogenase: 5570299, 5576206.
  L-Serine <=> Pyruvate. L-Serine <=> Pyruvate + Ammonia (R00220, EC 4.3.1.19). Catalysed by threonine dehydratase: 5578555, 5578556.
  Spermine <=> 3-Aminopropanal. Spermine + Oxygen + H2O <=> Spermidine + 3-Aminopropanal + Hydrogen peroxide (R09076, EC 1.5.3.16). Catalysed by spermine oxidase: 5569283, 5571410, 5571411, 5571412, 5571934.
  3-Aminopropanal <=> beta-Alanine. 3-Aminopropanal + NAD+ + H2O <=> beta-Alanine + NADH + H+ (R00904, EC 1.2.1.3, 1.2.1.5). Catalysed by aldehyde dehydrogenase (NAD+): 5563729, Aldh, 5572673, 5575933; aldehyde dehydrogenase (NAD(P)+): Aldh-III (5575931); aldehyde dehydrogenase family 7 member A1: 110678056, 5575285.
  N-Acetyl-alpha-D-galactosamine 1-phosphate <=> UDP-N-acetyl-D-galactosamine. UTP + N-Acetyl-alpha-D-galactosamine 1-phosphate <=> Diphosphate + UDP-N-acetyl-D-galactosamine (R10183, EC 2.7.7.83). Catalysed by UDP-N-acetylglucosamine/UDP-N-acetylgalactosamine diphosphorylase: mmy.
  Glycerone <=> Glycerone phosphate. ATP + Glycerone <=> ADP + Glycerone phosphate (R01011, EC 2.7.1.29). Catalysed by triose/dihydroxyacetone kinase / FAD-AMP lyase (cyclizing): 5577462.
  (S)-Malate <=> Pyruvate + CO2. (S)-Malate + NADP+ <=> Pyruvate + CO2 + NADPH + H+ (R00216, EC 1.1.1.40). Catalysed by malate dehydrogenase (oxaloacetate-decarboxylating)(NADP+): Men (5567037), 5568365, 5568366.
  Sulfate <=> Adenylyl sulfate. ATP + Sulfate <=> Diphosphate + Adenylyl sulfate (R00529, EC 2.7.7.4). Catalysed by 3'-phosphoadenosine 5'-phosphosulfate synthase: Papss (5566724).
  Adenylyl sulfate <=> 3'-Phosphoadenylyl sulfate. ATP + Adenylyl sulfate <=> ADP + 3'-Phosphoadenylyl sulfate (R00509, EC 2.7.1.25). Catalysed by 3'-phosphoadenosine 5'-phosphosulfate synthase: Papss.
  2,5-Dioxopentanoate <=> 2-Oxoglutarate. 2,5-Dioxopentanoate + NADP+ + H2O <=> 2-Oxoglutarate + NADPH + H+ (R00264, EC 1.2.1.3). Catalysed by aldehyde dehydrogenase (NAD+): 5563729, Aldh, 5572673, 5575933.
  Phenylpyruvate <=> L-Phenylalanine. L-Phenylalanine + 2-Oxoglutarate <=> Phenylpyruvate + L-Glutamate (R00694, EC 2.6.1.1, 2.6.1.5). Catalysed by tyrosine aminotransferase: Tat; aspartate aminotransferase, cytoplasmic: Got1; aspartate aminotransferase, mitochondrial: Got2.
  L-Glutamate 5-semialdehyde <=> L-Glutamate. L-Glutamate 5-semialdehyde + NADP+ + H2O <=> L-Glutamate + NADPH + H+ (R13148, EC 1.2.1.88). Catalysed by 1-pyrroline-5-carboxylate dehydrogenase: P5CDh1 (5566485).
  Sarcosine <=> Glycine. Sarcosine + Tetrahydrofolate + Electron-transferring flavoprotein <=> Glycine + 5,10-Methylenetetrahydrofolate + Reduced electron-transferring flavoprotein (R00611, EC 1.5.8.3). Catalysed by sarcosine dehydrogenase: 5565677, 5572760.
  D-Mannose 6-phosphate <=> 3-Deoxy-D-glycero-D-galacto-non-2-ulopyranosonate 9-phosphate. Phosphoenolpyruvate + D-Mannose 6-phosphate + H2O <=> 3-Deoxy-D-glycero-D-galacto-non-2-ulopyranosonate 9-phosphate + Orthophosphate (R11439, EC 2.5.1.132). Catalysed by sialic acid synthase: NANS.
  3-Deoxy-D-glycero-D-galacto-non-2-ulopyranosonate <=> CMP-3-deoxy-D-glycero-D-galacto-non-2-ulopyranosonate. CTP + 3-Deoxy-D-glycero-D-galacto-non-2-ulopyranosonate <=> Diphosphate + CMP-3-deoxy-D-glycero-D-galacto-non-2-ulopyranosonate (R11441, EC 2.7.7.92). Catalysed by N-acylneuraminate/3-deoxy-D-glycero-D-galacto-nononate cytidylyltransferase: Csas.
  UDP-glucuronate <=> UDP-D-xylose. UDP-glucuronate <=> UDP-D-xylose + CO2 (R01384, EC 4.1.1.35). Catalysed by UDP-glucuronate decarboxylase: Uxs (5567644).
  myo-Inositol <=> D-Glucuronate. myo-Inositol + Oxygen <=> D-Glucuronate + H2O (R01184, EC 1.13.99.1). Catalysed by inositol oxygenase: 5570982.
  N-Acetyl-D-glucosamine <=> N-Acetyl-D-glucosamine 6-phosphate. ATP + N-Acetyl-D-glucosamine <=> ADP + N-Acetyl-D-glucosamine 6-phosphate (R01201, EC 2.7.1.59). Catalysed by N-acetylglucosamine kinase: 5567928.
  N-Acylsphingosine <=> Glucosylceramide. UDP-glucose + N-Acylsphingosine <=> UDP + Glucosylceramide (R01497, EC 2.4.1.80). Catalysed by ceramide glucosyltransferase: GlcT (5565442).
  Betaine aldehyde <=> Betaine. Betaine aldehyde + NAD+ + H2O <=> Betaine + NADH + 2 H+ (R02565, EC 1.2.1.8). Catalysed by aldehyde dehydrogenase family 7 member A1: 110678056, 5575285.
  Betaine aldehyde <=> Betaine. Betaine aldehyde + NADP+ + H2O <=> Betaine + NADPH + 2 H+ (R02566, EC 1.2.1.8). Catalysed by aldehyde dehydrogenase family 7 member A1: 110678056, 5575285.
  Lactosylceramide <=> Globotriaosylceramide. UDP-D-galactose + Lactosylceramide <=> UDP + Globotriaosylceramide (R05960, EC 2.4.1.228). Catalysed by lactosylceramide 4-alpha-galactosyltransferase: 5565850, 5572805, 5572806.
  Hexadecanoic acid <=> Palmitoyl-CoA. ATP + Hexadecanoic acid + CoA <=> AMP + Palmitoyl-CoA + Diphosphate (R01280, EC 6.2.1.3). Catalysed by long-chain-fatty-acid---CoA ligase: 5571706, Acsl (5574220); long-chain-fatty-acid---CoA ligase: bgm (5566981).
  Ubiquinone + NADH + H+ => Ubiquinol + NAD+. Ubiquinone + NADH + H+ + 4 H+ <=> Ubiquinol + NAD+ + 4 H+ (R11945, EC 7.1.1.2). Catalysed by NADH-ubiquinone oxidoreductase chain 1: ND1 (33307571); NADH-ubiquinone oxidoreductase chain 2: ND2 (33307554); NADH-ubiquinone oxidoreductase chain 3: ND3 (33307561); NADH-ubiquinone oxidoreductase chain 4: ND4 (33307568); NADH-ubiquinone oxidoreductase chain 4L: ND4L (33307548); NADH-ubiquinone oxidoreductase chain 5: ND5 (33307567); NADH-ubiquinone oxidoreductase chain 6: ND6 (33307570); NADH dehydrogenase (ubiquinone) Fe-S protein 1: ND-75 (5576501); NADH dehydrogenase (ubiquinone) Fe-S protein 2: 5574746; NADH dehydrogenase (ubiquinone) Fe-S protein 3: ND-30 (5573990); NADH dehydrogenase (ubiquinone) Fe-S protein 7: 110678504, 5569992; NADH dehydrogenase (ubiquinone) Fe-S protein 8: ND-23 (110678469); NADH dehydrogenase (ubiquinone) flavoprotein 1: ND-51 (5569497); NADH dehydrogenase (ubiquinone) flavoprotein 2: ND-24 (5566654).
  Ubiquinone + Succinate <=> Ubiquinol + Fumarate (R13223, EC 1.3.5.1). Catalysed by succinate dehydrogenase (ubiquinone) flavoprotein subunit: 5575223; succinate dehydrogenase (ubiquinone) iron-sulfur subunit: SdhB.
  D-Ribose 5-phosphate <=> 5-Phospho-alpha-D-ribose 1-diphosphate. ATP + D-Ribose 5-phosphate <=> AMP + 5-Phospho-alpha-D-ribose 1-diphosphate (R01049, EC 2.7.6.1). Catalysed by ribose-phosphate pyrophosphokinase: Prps (5564225).
  (Glc)3 (GlcNAc)2 (Man)9 (PP-Dol)1 + Protein asparagine <=> Dolichyl diphosphate + (Glc)3 (GlcNAc)2 (Man)9 (Asn)1. Protein asparagine + G00008 <=> Dolichyl diphosphate + G00009 (R05976, EC 2.4.99.18). Catalysed by dolichyl-diphosphooligosaccharide---protein glycosyltransferase subunit 4: 110676370; dolichyl-diphosphooligosaccharide---protein glycosyltransferase: Stt3A (5564391), Stt3B (5576121); dolichyl-diphosphooligosaccharide---protein glycosyltransferase subunit 1 (ribophorin I): 5580330; dolichyl-diphosphooligosaccharide---protein glycosyltransferase subunit 2 (ribophorin II): OstDelta (5579328); dolichyl-diphosphooligosaccharide---protein glycosyltransferase subunit DAD1/OST2: Dad1 (5573948); dolichyl-diphosphooligosaccharide---protein glycosyltransferase subunit DDOST/WBP1: 5580056.
  Malonyl-[acyl-carrier protein] + Hexadecanoyl-[acp] <=> 3-Oxostearoyl-[acp]. Hexadecanoyl-[acp] + Malonyl-[acyl-carrier protein] <=> 3-Oxostearoyl-[acp] + Acyl-carrier protein + CO2 (R07762, EC 2.3.1.179, 2.3.1.199). Catalysed by 3-oxoacyl-[acyl-carrier-protein] synthase II: 5573603; elongation of very long chain fatty acids protein 6: Baldspot (5577268).
  Tetradecanoyl-[acp] <=> Tetradecanoic acid. Tetradecanoyl-[acp] + H2O <=> Acyl-carrier protein + Tetradecanoic acid (R08159, EC 3.1.2.14). Catalysed by fatty acid synthase, animal type: FASN1, FASN3, 5573927, 5573929, 5573930, 5573931.
  Hexadecanoyl-[acp] <=> Hexadecanoic acid. Hexadecanoyl-[acp] + H2O <=> Acyl-carrier protein + Hexadecanoic acid (R01706, EC 2.3.1.85). Catalysed by fatty acid synthase, animal type: FASN1, FASN3, 5573927, 5573929, 5573930, 5573931.
  Hexadecanoic acid <=> Palmitoyl-CoA. Palmitoyl-CoA + H2O <=> CoA + Hexadecanoic acid (R01274, EC 3.1.2.22). Catalysed by palmitoyl-protein thioesterase: Ppt1 (5565992), Ppt2 (5569445).
  Palmitoyl-CoA + Retinol <=> CoA + Retinyl palmitate (R02367, EC 2.3.1.76). Catalysed by diacylglycerol O-acyltransferase 1: mdy.
  Retinol <=> Retinal. Retinol + NAD+ <=> Retinal + NADH + H+ (R02124, EC 1.1.1.1, 1.1.1.105). Catalysed by S-(hydroxymethyl)glutathione dehydrogenase / alcohol dehydrogenase: 5568018, Fdh (5568019), 5568028; all-trans-retinol dehydrogenase (NAD+): 5566918, Ldsdh1 (5569925), 5573100, 5574879.
  Links Retinol and Retinyl ester. Acyl-CoA + Retinol <=> CoA + Retinyl ester (R02366, EC 2.3.1.76). Catalysed by diacylglycerol O-acyltransferase 1: mdy.
  11-cis-Retinol <=> 11-cis-Retinyl palmitate. Palmitoyl-CoA + 11-cis-Retinol <=> CoA + 11-cis-Retinyl palmitate (R08381, EC 2.3.1.76). Catalysed by diacylglycerol O-acyltransferase 1: mdy.
  Retinol <=> Retinal. Retinol + NADP+ <=> Retinal + NADPH + H+ (R08379, EC 1.1.1.300). Catalysed by dehydrogenase/reductase SDR family member 4: Dhrs4 (5567637); retinol dehydrogenase 12: 5565044, 5578054, 5578055; retinol dehydrogenase 13: 5574792.
  CoA <=> Acyl-carrier protein. CoA + Apo-[acyl-carrier protein] <=> Adenosine 3',5'-bisphosphate + Acyl-carrier protein (R01625, EC 2.7.8.-). Catalysed by 4'-phosphopantetheinyl transferase: 5578957.
  Malonyl-CoA <=> Very-long-chain 3-oxoacyl-CoA. Very-long-chain acyl-CoA + Malonyl-CoA <=> Very-long-chain 3-oxoacyl-CoA + CO2 + CoA (R10825, EC 2.3.1.199). Catalysed by elongation of very long chain fatty acids protein 6: Baldspot; elongation of very long chain fatty acids protein 1: 5575619, 5578329; elongation of very long chain fatty acids protein 4: 5565720, 5565723, 5570004, 5570274, 5575618, 5579662; elongation of very long chain fatty acids protein 7: 5563869, Elovl7 (5568917), 5569887, 5570005, 5572161, sit (5575560), 5575620, 5576405, 5578161.
  Acetoacetyl-CoA <=> Acetoacetate. Succinyl-CoA + Acetoacetate <=> Succinate + Acetoacetyl-CoA (R00410, EC 2.8.3.5). Catalysed by 3-oxoacid CoA-transferase: SCOT (5574420).
  Cholesterol <=> 7-Dehydrocholesterol. Cholesterol + Oxygen + NADH + H+ <=> 7-Dehydrocholesterol + NAD+ + 2 H2O (R11007, EC 1.14.19.21). Catalysed by cholesterol 7-desaturase: nvd (5574523).
  Cholesterol <=> 7-Dehydrocholesterol. Cholesterol + Oxygen + NADPH + H+ <=> 7-Dehydrocholesterol + NADP+ + 2 H2O (R11008, EC 1.14.19.21). Catalysed by cholesterol 7-desaturase: nvd.
  Episterol <=> 5,7,24(28)-Ergostatrienol. Episterol + 2 Ferrocytochrome b5 + Oxygen + 2 H+ <=> 5,7,24(28)-Ergostatrienol + 2 Ferricytochrome b5 + 2 H2O (R07505). Catalysed by Delta7-sterol 5-desaturase: 110676479, 110676480, 110681460.
  24-Methylenecholesterol <=> 24-epi-Campesterol. 24-Methylenecholesterol + NADPH + H+ <=> 24-epi-Campesterol + NADP+ (R11096, EC 1.3.1.-). Catalysed by Delta24-sterol reductase: 5575872.
  Carnosine <=> beta-Alanyl-N(pi)-methyl-L-histidine. S-Adenosyl-L-methionine + Carnosine <=> S-Adenosyl-L-homocysteine + beta-Alanyl-N(pi)-methyl-L-histidine (R02144, EC 2.1.1.22). Catalysed by carnosine N-methyltransferase: 110680789, 5571756.
  beta-Alanine <=> Carnosine. Carnosine + H2O <=> beta-Alanine + L-Histidine (R01166, EC 3.4.13.18). Catalysed by cytosolic nonspecific dipeptidase: Cndp2 (5571265).
  3-Oxopropanoate <=> beta-Alanine. beta-Alanine + 2-Oxoglutarate <=> 3-Oxopropanoate + L-Glutamate (R00908, EC 2.6.1.19). Catalysed by 4-aminobutyrate aminotransferase / (S)-3-amino-2-methylpropionate transaminase: Gabat.
  Methylmalonate <=> (R)-Methylmalonyl-CoA. Methylmalonate + CoA + ATP <=> (R)-Methylmalonyl-CoA + AMP + Diphosphate (R03383, EC 6.2.1.-). Catalysed by malonyl-CoA/methylmalonyl-CoA synthetase: Acsf3 (5578522).
  Propanoyl-CoA <=> 2-Methylacetoacetyl-CoA. Propanoyl-CoA + Acetyl-CoA <=> CoA + 2-Methylacetoacetyl-CoA (R00927, EC 2.3.1.16). Catalysed by acetyl-CoA acyltransferase 2: yip2; acetyl-CoA acyltransferase: Mtpbeta.
  Propanoyl-CoA <=> Enzyme N6-(S-propyldihydrolipoyl)lysine. Propanoyl-CoA + Enzyme N6-(dihydrolipoyl)lysine <=> CoA + Enzyme N6-(S-propyldihydrolipoyl)lysine (R10998, EC 2.3.1.168). Catalysed by 2-oxoisovalerate dehydrogenase E2 component (dihydrolipoyl transacylase): Dbct.
  L-Glutamate <=> L-Glutamine. L-Glutamine + H2O <=> L-Glutamate + Ammonia (R00256, EC 3.5.1.2, 6.3.5.5). Catalysed by glutaminase: GLS (5570787); carbamoyl-phosphate synthase / aspartate carbamoyltransferase / dihydroorotase: rudimentary.
  2-Oxoglutaramate <=> 2-Oxoglutarate. 2-Oxoglutaramate + H2O <=> 2-Oxoglutarate + Ammonia (R00269, EC 3.5.1.3). Catalysed by omega-amidase: 5567770, 5567772, 5567773.
  2-Oxoglutarate <=> L-Glutamate. 2 L-Glutamate + NAD+ <=> L-Glutamine + 2-Oxoglutarate + NADH + H+ (R00093, EC 1.4.1.14). Catalysed by glutamate synthase (NADH): 5565246.
  L-Glutamate <=> (S)-1-Pyrroline-5-carboxylate. (S)-1-Pyrroline-5-carboxylate + NAD+ + 2 H2O <=> L-Glutamate + NADH + H+ (R00707, EC 1.2.1.88). Catalysed by 1-pyrroline-5-carboxylate dehydrogenase: P5CDh1.
  2-Oxoglutarate <=> L-Glutamate. L-Glutamate + NAD+ + H2O <=> 2-Oxoglutarate + Ammonia + NADH + H+ (R00243, EC 1.4.1.3). Catalysed by glutamate dehydrogenase (NAD(P)+): Gdh, bb8.
  Glycine + 2-Oxoglutarate <=> Glyoxylate + L-Glutamate. Glycine + H2O + Oxygen <=> Glyoxylate + Ammonia + Hydrogen peroxide (R00366, EC 1.4.3.3). Catalysed by D-amino-acid oxidase: Daao2 (5569995), 5569998.
  Glyoxylate <=> Glycolate. Glycolate + NADP+ <=> Glyoxylate + NADPH + H+ (R00465, EC 1.1.1.79). Catalysed by glyoxylate/hydroxypyruvate reductase: 5564976, 5565000, 5572232.
  (4R)-4-Hydroxy-2-oxoglutarate <=> L-erythro-4-Hydroxyglutamate. L-erythro-4-Hydroxyglutamate + 2-Oxoglutarate <=> (4R)-4-Hydroxy-2-oxoglutarate + L-Glutamate (R05052, EC 2.6.1.1). Catalysed by aspartate aminotransferase, cytoplasmic: Got1; aspartate aminotransferase, mitochondrial: Got2.
  L-erythro-4-Hydroxyglutamate <=> L-1-Pyrroline-3-hydroxy-5-carboxylate. L-1-Pyrroline-3-hydroxy-5-carboxylate + NAD+ + 2 H2O <=> L-erythro-4-Hydroxyglutamate + NADH + H+ (R04444, EC 1.2.1.88). Catalysed by 1-pyrroline-5-carboxylate dehydrogenase: P5CDh1.
  L-erythro-4-Hydroxyglutamate <=> L-1-Pyrroline-3-hydroxy-5-carboxylate. L-1-Pyrroline-3-hydroxy-5-carboxylate + NADP+ + 2 H2O <=> L-erythro-4-Hydroxyglutamate + NADPH + H+ (R04445, EC 1.2.1.88). Catalysed by 1-pyrroline-5-carboxylate dehydrogenase: P5CDh1.
  L-erythro-4-Hydroxyglutamate <=> L-4-Hydroxyglutamate semialdehyde. L-erythro-4-Hydroxyglutamate + NADH + H+ <=> L-4-Hydroxyglutamate semialdehyde + NAD+ + H2O (R05051, EC 1.2.1.88). Catalysed by 1-pyrroline-5-carboxylate dehydrogenase: P5CDh1.
  L-Serine + Glyoxylate <=> Glycine + Hydroxypyruvate. L-Serine + Pyruvate <=> Hydroxypyruvate + L-Alanine (R00585, EC 2.6.1.51). Catalysed by alanine-glyoxylate transaminase / serine-glyoxylate transaminase / serine-pyruvate transaminase: Agxt, 5578354.
  Pyridoxine <=> Pyridoxine phosphate. ATP + Pyridoxine <=> ADP + Pyridoxine phosphate (R01909, EC 2.7.1.35). Catalysed by pyridoxine kinase: 5572209.
  Pyridoxine <=> Pyridoxine phosphate. Pyridoxine + Orthophosphate <=> Pyridoxine phosphate + H2O (R01911, EC 3.1.3.74). Catalysed by pyridoxal phosphate phosphatase PHOSPHO2: 5575050.
  Hydroxypyruvate <=> 2-Hydroxy-3-oxopropanoate (R01394, EC 5.3.1.22). Catalysed by hydroxypyruvate isomerase: Gip (5580084).
  Glycine <=> L-2-Amino-3-oxobutanoic acid. Acetyl-CoA + Glycine <=> CoA + L-2-Amino-3-oxobutanoic acid (R00371, EC 2.3.1.29). Catalysed by glycine C-acetyltransferase: Gcat (5576084).
  Glycine <=> L-Threonine. L-Threonine <=> Glycine + Acetaldehyde (R00751, EC 4.1.2.48). Catalysed by threonine aldolase: 5567076.
  L-Threonine <=> L-2-Amino-3-oxobutanoic acid. L-Threonine + NAD+ <=> L-2-Amino-3-oxobutanoic acid + NADH + H+ (R01465, EC 1.1.1.103). Catalysed by threonine 3-dehydrogenase: Tdh (5578114).
  D-Aspartate <=> Oxaloacetate. D-Aspartate + H2O + Oxygen <=> Oxaloacetate + Ammonia + Hydrogen peroxide (R00359, EC 1.4.3.1). Catalysed by D-aspartate oxidase: Daao1 (5576648).
  Acetate <=> Acetyl adenylate. ATP + Acetate <=> Diphosphate + Acetyl adenylate (R00316, EC 6.2.1.1). Catalysed by acetyl-CoA synthetase: AcCoAS.
  Acetyl adenylate <=> Acetyl-CoA. Acetyl adenylate + CoA <=> AMP + Acetyl-CoA (R00236, EC 6.2.1.1). Catalysed by acetyl-CoA synthetase: AcCoAS.
  Acetaldehyde <=> Acetate. Acetaldehyde + NAD+ + H2O <=> Acetate + NADH + H+ (R00710, EC 1.2.1.3). Catalysed by aldehyde dehydrogenase (NAD+): 5563729, Aldh, 5572673, 5575933; aldehyde dehydrogenase family 7 member A1: 110678056, 5575285.
  Acetaldehyde <=> Acetate. Acetaldehyde + NADP+ + H2O <=> Acetate + NADPH + H+ (R00711, EC 1.2.1.5). Catalysed by aldehyde dehydrogenase (NAD(P)+): Aldh-III.
  Acetyl phosphate <=> Acetate. Acetyl phosphate + H2O <=> Acetate + Orthophosphate (R00317, EC 3.6.1.7). Catalysed by acylphosphatase: 5570546, 5570911.
  Pyruvate <=> Acetyl-CoA. Pyruvate + CoA + NAD+ <=> Acetyl-CoA + CO2 + NADH + H+ (R00209, EC 1.2.1.104). Catalysed by pyruvate dehydrogenase E1 component subunit alpha: 5566309, 5578303; pyruvate dehydrogenase E1 component subunit beta: Pdhb (5564584); dihydrolipoyl dehydrogenase: 5568521; pyruvate dehydrogenase E2 component (dihydrolipoyllysine-residue acetyltransferase): muc (5564492).
  Pyruvate <=> (S)-Lactate. (S)-Lactate + NAD+ <=> Pyruvate + NADH + H+ (R00703, EC 1.1.1.27). Catalysed by L-lactate dehydrogenase: 5575706.
  Pyruvate <=> L-Cysteine. L-Cysteine + H2O <=> Hydrogen sulfide + Pyruvate + Ammonia (R00782, EC 4.4.1.1, 4.4.1.13). Catalysed by kynurenine---oxoglutarate transaminase / cysteine-S-conjugate beta-lyase / glutamine---phenylpyruvate transaminase: Kyat; cystathionine gamma-lyase: Cth.
  L-Cystine <=> Thiocysteine. L-Cystine + H2O <=> Pyruvate + Ammonia + Thiocysteine (R02408, EC 4.4.1.1, 4.4.1.13). Catalysed by kynurenine---oxoglutarate transaminase / cysteine-S-conjugate beta-lyase / glutamine---phenylpyruvate transaminase: Kyat; cystathionine gamma-lyase: Cth.
  L-Cysteate <=> 3-Sulfopyruvate. L-Cysteate + 2-Oxoglutarate <=> 3-Sulfopyruvate + L-Glutamate (R02433, EC 2.6.1.1). Catalysed by aspartate aminotransferase, cytoplasmic: Got1; aspartate aminotransferase, mitochondrial: Got2.
  3-Sulfinylpyruvate <=> 3-Sulfino-L-alanine. 3-Sulfino-L-alanine + 2-Oxoglutarate <=> 3-Sulfinylpyruvate + L-Glutamate (R02619, EC 2.6.1.1). Catalysed by aspartate aminotransferase, cytoplasmic: Got1; aspartate aminotransferase, mitochondrial: Got2.
  3-Sulfino-L-alanine <=> L-Cysteine. L-Cysteine + Oxygen <=> 3-Sulfino-L-alanine (R00893, EC 1.13.11.20). Catalysed by cysteine dioxygenase: 5569163.
  L-Cysteine + [Enzyme]-cysteine <=> [Enzyme]-S-sulfanylcysteine. [Enzyme]-cysteine + L-Cysteine <=> [Enzyme]-S-sulfanylcysteine + L-Alanine (R07460, EC 2.8.1.7). Catalysed by cysteine desulfurase: Nfs1 (5573821).
  3-Sulfino-L-alanine <=> Hypotaurine. 3-Sulfino-L-alanine <=> Hypotaurine + CO2 (R02466, EC 4.1.1.15, 4.1.1.29). Catalysed by glutamate decarboxylase: Gad1; sulfinoalanine decarboxylase / aspartate 1-decarboxylase: black, 5574133.
  Taurine <=> L-Cysteate. L-Cysteate <=> Taurine + CO2 (R01682, EC 4.1.1.15, 4.1.1.29). Catalysed by glutamate decarboxylase: Gad1; sulfinoalanine decarboxylase / aspartate 1-decarboxylase: black, 5574133.
  Mercaptopyruvate <=> L-Cysteine. L-Cysteine + 2-Oxoglutarate <=> Mercaptopyruvate + Glutamate (R00896, EC 2.6.1.1). Catalysed by aspartate aminotransferase, cytoplasmic: Got1; aspartate aminotransferase, mitochondrial: Got2.
  Phosphoenolpyruvate <=> Pyruvate. Nucleoside triphosphate + Pyruvate <=> NDP + Phosphoenolpyruvate (R02320, EC 2.7.1.40). Catalysed by pyruvate kinase: 110677892, 5565629.
  2-Oxoglutarate <=> Succinyl-CoA. 2-Oxoglutarate + CoA + NAD+ <=> Succinyl-CoA + CO2 + NADH + H+ (R08549, EC 1.2.1.105). Catalysed by 2-oxoglutarate dehydrogenase E1 component: Nc73EF; dihydrolipoyl dehydrogenase: 5568521; 2-oxoglutarate dehydrogenase E2 component (dihydrolipoamide succinyltransferase): 5575986.
  D-Glutamate <=> D-Glutamine. D-Glutamine + H2O <=> D-Glutamate + Ammonia (R01579, EC 3.5.1.2). Catalysed by glutaminase: GLS.
  Desmosterol <=> Cholesterol. Cholesterol + NADP+ <=> Desmosterol + H+ + NADPH (R01457, EC 1.3.1.72). Catalysed by Delta24-sterol reductase: 5575872.
  7-Dehydrodesmosterol <=> 7-Dehydrocholesterol. 7-Dehydrodesmosterol + NADPH + H+ <=> 7-Dehydrocholesterol + NADP+ (R07507, EC 1.3.1.72). Catalysed by Delta24-sterol reductase: 5575872.
  Lathosterol <=> 5alpha-Cholesta-7,24-dien-3beta-ol. Lathosterol + NADP+ <=> 5alpha-Cholesta-7,24-dien-3beta-ol + NADPH + H+ (R05703, EC 1.3.1.72). Catalysed by Delta24-sterol reductase: 5575872.
  2-Methylpropanoyl-CoA <=> 2-Methylprop-2-enoyl-CoA. 2-Methylpropanoyl-CoA + Acceptor <=> 2-Methylprop-2-enoyl-CoA + Reduced acceptor (R02661, EC 1.3.8.1, 1.3.8.5, 1.3.8.7). Catalysed by butyryl-CoA dehydrogenase: 110680419, 5564156, 5564158, 5566975; acyl-CoA dehydrogenase: Mcad; short-chain 2-methylacyl-CoA dehydrogenase: 5569333.
  2-Methylprop-2-enoyl-CoA <=> (S)-3-Hydroxyisobutyryl-CoA. 2-Methylprop-2-enoyl-CoA + H2O <=> (S)-3-Hydroxyisobutyryl-CoA (R04224, EC 4.2.1.17). Catalysed by enoyl-CoA hydratase: Echs1; enoyl-CoA hydratase / long-chain 3-hydroxyacyl-CoA dehydrogenase: Mtpalpha.
  (S)-3-Hydroxyisobutyryl-CoA <=> (S)-3-Hydroxyisobutyrate. (S)-3-Hydroxyisobutyryl-CoA + H2O <=> CoA + (S)-3-Hydroxyisobutyrate (R05064, EC 3.1.2.4). Catalysed by 3-hydroxyisobutyryl-CoA hydrolase: 110680500, 5572727.
  (S)-3-Hydroxyisobutyrate <=> (S)-Methylmalonate semialdehyde. (S)-3-Hydroxyisobutyrate + NAD+ <=> (S)-Methylmalonate semialdehyde + NADH + H+ (R05066, EC 1.1.1.31). Catalysed by 3-hydroxyisobutyrate/3-hydroxypropionate dehydrogenase: 5578900.
  (S)-Methylmalonate semialdehyde <=> Propanoyl-CoA. (S)-Methylmalonate semialdehyde + CoA + NAD+ <=> Propanoyl-CoA + CO2 + NADH + H+ (R00935, EC 1.2.1.27). Catalysed by malonate-semialdehyde dehydrogenase (acetylating) / methylmalonate-semialdehyde dehydrogenase: 5568558.
  (S)-Methylmalonate semialdehyde <=> Methylmalonate. (S)-Methylmalonate semialdehyde + NAD+ + H2O <=> Methylmalonate + NADH + H+ (R03869, EC 1.2.1.3). Catalysed by aldehyde dehydrogenase (NAD+): 5563729, Aldh, 5572673, 5575933; aldehyde dehydrogenase family 7 member A1: 110678056, 5575285.
  (S)-Methylmalonate semialdehyde <=> L-3-Aminoisobutanoate. L-3-Aminoisobutanoate + 2-Oxoglutarate <=> (S)-Methylmalonate semialdehyde + L-Glutamate (R04188, EC 2.6.1.22). Catalysed by 4-aminobutyrate aminotransferase / (S)-3-amino-2-methylpropionate transaminase: Gabat.
  2-Methylpropanoyl-CoA <=> [Dihydrolipoyllysine-residue (2-methylpropanoyl)transferase] S-(2-methylpropanoyl)dihydrolipoyllysine. 2-Methylpropanoyl-CoA + Enzyme N6-(dihydrolipoyl)lysine <=> CoA + [Dihydrolipoyllysine-residue (2-methylpropanoyl)transferase] S-(2-methylpropanoyl)dihydrolipoyllysine (R02662, EC 2.3.1.168). Catalysed by 2-oxoisovalerate dehydrogenase E2 component (dihydrolipoyl transacylase): Dbct.
  (9Z,12Z,15Z)-Octadecatrienoic acid <=> Phosphatidylcholine. Phosphatidylcholine + H2O <=> 1-Acyl-sn-glycero-3-phosphocholine + (9Z,12Z,15Z)-Octadecatrienoic acid (R07859, EC 3.1.1.4). Catalysed by secretory phospholipase A2: 110677841, 5563762, 5568409, GIIIspla2 (5571127), 5572250, 5578548, GXIVsPLA2 (5579046); calcium-independent phospholipase A2: iPLA2-VIA (5576852).
  Phosphatidylcholine <=> Phosphatidate. Phosphatidylcholine + H2O <=> Phosphatidate + Choline (R01310, EC 3.1.4.4). Catalysed by phospholipase D3/4: 5578775.
  Phosphatidylcholine <=> Phosphatidylserine. Phosphatidylcholine + L-Serine <=> Phosphatidylserine + Choline (R07377). Catalysed by phosphatidylserine synthase 1: l(3)77CDf (5570581).
  Phenylpyruvate <=> 2-Hydroxyphenylacetate. Phenylpyruvate + Oxygen <=> 2-Hydroxyphenylacetate + CO2 (R01372, EC 1.13.11.27). Catalysed by 4-hydroxyphenylpyruvate dioxygenase: 5564745.
  Phenylacetic acid <=> Phenylacetaldehyde. Phenylacetaldehyde + NAD+ + H2O <=> Phenylacetic acid + NADH + H+ (R02536, EC 1.2.1.5). Catalysed by aldehyde dehydrogenase (NAD(P)+): Aldh-III.
  Phenylacetic acid <=> Phenylacetaldehyde. Phenylacetaldehyde + NADP+ + H2O <=> Phenylacetic acid + NADPH + H+ (R02537, EC 1.2.1.5). Catalysed by aldehyde dehydrogenase (NAD(P)+): Aldh-III.
  3-Fumarylpyruvate <=> Fumarate + Pyruvate. 3-Fumarylpyruvate + H2O <=> Fumarate + Pyruvate (R01085, EC 3.7.1.5). Catalysed by acylpyruvate hydrolase: 5578010.
  L-Phenylalanine <=> Phenethylamine. L-Phenylalanine <=> Phenethylamine + CO2 (R00699, EC 4.1.1.28). Catalysed by aromatic-L-amino-acid/L-tryptophan decarboxylase: 5563940.
  L-Phenylalanine <=> L-Tyrosine. Tetrahydrobiopterin + L-Phenylalanine + Oxygen <=> Dihydrobiopterin + L-Tyrosine + H2O (R01795, EC 1.14.16.1). Catalysed by phenylalanine-4-hydroxylase: 110681048, 23687449.
  L-Tyrosine + 3,4-Dihydroxy-L-phenylalanine <=> Dopaquinone. 3,4-Dihydroxy-L-phenylalanine + L-Tyrosine + Oxygen <=> Dopaquinone + 3,4-Dihydroxy-L-phenylalanine + H2O (R02078, EC 1.14.18.1). Catalysed by tyrosinase: 5564622, 5566258, 5566259, 5574118, 5575359, 5575366, 5578062.
  4-Hydroxyphenylacetaldehyde <=> 4-Hydroxyphenylacetate. 4-Hydroxyphenylacetaldehyde + NAD+ + H2O <=> 4-Hydroxyphenylacetate + NADH + H+ (R02695, EC 1.2.1.5). Catalysed by aldehyde dehydrogenase (NAD(P)+): Aldh-III.
  4-Hydroxyphenylacetaldehyde <=> 4-Hydroxyphenylacetate. 4-Hydroxyphenylacetaldehyde + NADP+ + H2O <=> 4-Hydroxyphenylacetate + NADPH + H+ (R02697, EC 1.2.1.5). Catalysed by aldehyde dehydrogenase (NAD(P)+): Aldh-III.
  Caffeate <=> Caffeoyl-CoA. ATP + Caffeate + CoA <=> AMP + Diphosphate + Caffeoyl-CoA (R01943, EC 6.2.1.12). Catalysed by 4-coumarate--CoA ligase: 23687863, 5565951, 5567778, 5567779, 5567780, 5567781, 5568557, 5574006, 5574009, 5575570, 5575571, 5575578, 5575580, 5575581, 5575590, 5576275, 5576277, 5576424, 5576588, 5576604, pdgy, 5578292.
  Ferulate <=> Feruloyl-CoA. ATP + Ferulate + CoA <=> AMP + Diphosphate + Feruloyl-CoA (R02194, EC 6.2.1.12). Catalysed by 4-coumarate--CoA ligase: 23687863, 5565951, 5567778, 5567779, 5567780, 5567781, 5568557, 5574006, 5574009, 5575570, 5575571, 5575578, 5575580, 5575581, 5575590, 5576275, 5576277, 5576424, 5576588, 5576604, pdgy, 5578292.
  Sinapate <=> Sinapoyl-CoA. ATP + Sinapate + CoA <=> AMP + Diphosphate + Sinapoyl-CoA (R02221, EC 6.2.1.12). Catalysed by 4-coumarate--CoA ligase: 23687863, 5565951, 5567778, 5567779, 5567780, 5567781, 5568557, 5574006, 5574009, 5575570, 5575571, 5575578, 5575580, 5575581, 5575590, 5576275, 5576277, 5576424, 5576588, 5576604, pdgy, 5578292.
  5-Hydroxyferulic acid <=> 5-Hydroxyferuloyl-CoA. 5-Hydroxyferulic acid + CoA + ATP <=> 5-Hydroxyferuloyl-CoA + AMP + Diphosphate (R06583, EC 6.2.1.12). Catalysed by 4-coumarate--CoA ligase: 23687863, 5565951, 5567778, 5567779, 5567780, 5567781, 5568557, 5574006, 5574009, 5575570, 5575571, 5575578, 5575580, 5575581, 5575590, 5576275, 5576277, 5576424, 5576588, 5576604, pdgy, 5578292.
  4-Coumaryl alcohol <=> p-Hydroxyphenyl lignin (R04007, EC 1.11.1.7). Catalysed by peroxidase: 5574193; peroxiredoxin 6: Prx6a (5571409).
  Coniferyl alcohol <=> Guaiacyl lignin (R02596, EC 1.11.1.7). Catalysed by peroxidase: 5574193; peroxiredoxin 6: Prx6a.
  Sinapyl alcohol <=> Syringyl lignin (R03919, EC 1.11.1.7). Catalysed by peroxidase: 5574193; peroxiredoxin 6: Prx6a.
  2,3-Bisphospho-D-glycerate <=> 2-Phospho-D-glycerate. 2,3-Bisphospho-D-glycerate + H2O <=> 2-Phospho-D-glycerate + Orthophosphate (R09532, EC 3.1.3.80). Catalysed by multiple inositol-polyphosphate phosphatase / 2,3-bisphosphoglycerate 3-phosphatase: 5565995, Mipp2 (5574784), 5574905.
  D-Ribulose 5-phosphate <=> D-Ribulose. ATP + D-Ribulose <=> ADP + D-Ribulose 5-phosphate (R01526, EC 2.7.1.47). Catalysed by D-ribulokinase: 5568730.
